Other Amino Acid Metabolism in an organism or community that the file does not name
Subsystem of SRR9220176.asm1 (Gibbons-Lab/2021_microbiome_course_data), a genome-scale metabolic model of an organism or community that the file does not name. It holds 3 reactions and 4 genes.
The model file names no subsystems; reactions are grouped by the subsystem or pathway that their identifiers have in BiGG, VMH, KEGG or MetaCyc, so a group may be only a fragment of its pathway.

reaction | equation | compartment | EC | gene rule | PMID
4 acetamidobutyrate deacetylase | 4 Acetamidobutanoate + H2O → 4-Aminobutanoate + Acetate | cytosol | 3.5.1.63 | - | -
Amidase | Acetamide + H2O → Acetate + Ammonium | cytosol | 3.5.1.4 | k141_142_16 or k141_228_29 | -
Choline dehydrogenase | Choline + NAD+ → Betaine aldehyde + H+ + NADH | cytosol | 1.1.1.1 | k141_102_18 or k141_225_47 | -